KBase model GCF_001558935.1: beta-Alanine metabolism
Organism: Citrobacter amalonaticus
3 reactions and 4 genes.
The model file names no subsystems; reactions are grouped by the subsystem or pathway that their identifiers have in BiGG, VMH, KEGG or MetaCyc, so a group may be only a fragment of its pathway.

1. 3-Hydroxypropionyl-CoA hydro-lyase (rxn02181_c0), EC 4.2.1.116, 4.2.1.17
   3-Hydroxypropanoyl-CoA <=> H2O + Acrylyl-CoA  (cytosol)
   Genes: AL524_RS10440 and AL524_RS03735

2. L-aspartate 1-carboxy-lyase (beta-alanine-forming) (rxn00346_c0), EC 4.1.1.11, 4.1.1.15
   L-Aspartate + H+ => CO2 + beta-Alanine  (cytosol)
   Genes: AL524_RS21965

3. (R)-Pantoate:beta-alanine ligase (AMP-forming) (rxn01791_c0), EC 6.3.2.1
   ATP + beta-Alanine + Pantoate => PPi + AMP + 2 H+ + PAN  (cytosol)
   Genes: AL524_RS21960

Genes: AL524_RS10440, AL524_RS03735, AL524_RS21965, AL524_RS21960